blankName (saracardoso/Metabolic_Models), a genome-scale metabolic model of Homo sapiens: subsystems with one or two reactions

Fatty acid desaturation (odd-chain)
- H+ + heptadecanoyl-CoA + NADPH + O2 -> (10Z)-heptadecenoyl-CoA + 2 H2O + NADP+ in the cytosol. MAR02288 (EC 1.14.19.1), encoded by SCD or SCD5.
- H+ + heptadecanoyl-CoA + NADPH + O2 -> 9-heptadecenoyl-CoA + 2 H2O + NADP+ in the cytosol. MAR02289 (EC 1.14.19.1), encoded by SCD or SCD5.

Lipoic acid metabolism
- H+ + lipoic acid + NADH <-> dihydrolipoate + NAD+ in the cytosol. MAR06397 (EC 1.8.1.4), encoded by DLD.

Beta oxidation of odd-chain fatty acids (peroxisomal)
- 10 CoA + 10 H2O + 10 NAD+ + 10 O2 + tricosanoyl-CoA -> 10 acetyl-CoA + 10 H+ + 10 H2O2 + 10 NADH + propanoyl-CoA in the peroxisome. MAR03056, no gene assigned. PMID 16756494.

Urea cycle
- 2 ATP + CO2 + H2O + NH4+ -> 2 ADP + carbamoyl-phosphate + 3 H+ + Pi in the mitochondria. Carbon-Dioxide:Ammonia Ligase (ADP-Forming, Carbamate-Phosphorylating) (EC 6.3.4.16), encoded by CPS1. PMID 15897806, 175068, 2893372, 3886433, 4347313, 7248316. Closed in the default model.
- 4-aminobutanal <-> 1-pyrroline + H2O in the cytosol. RE0691C, no gene assigned. PMID 10047787, 7040832.

Vitamin C metabolism
- monodehydroascorbate -> dehydroascorbic acid + H+ in the cytosol. RE2898C (EC 1.1.1.188), no gene assigned. PMID 11160563.

Vitamin B2 metabolism
- FAD + H2O -> AMP + 2 H+ + FMN in the extracellular. FAD Diphosphatase, encoded by ENPP1.

CoA catabolism
- H2O + CoA -> Pi + dephospho-CoA in the extracellular. Lysosomal Acid Phosphorylase (CoA), no gene assigned. Closed in the default model.

Hippurate metabolism
- ATP + CoA + benzoate -> AMP + PPi + Benzoyl Coenzyme A in the mitochondria. Benzoyl Coenzyme A Formation, no gene assigned. PMID 20849615, 23342949. Closed in the default model.
- glycine + Benzoyl Coenzyme A -> CoA + H+ + hippurate in the mitochondria. Hippurate (Benzoylglycinate) Formation, no gene assigned. PMID 20849615, 23342949. Closed in the default model.